Carbon fixation in photosynthetic organisms - Corynebacterium pseudotuberculosis 267
KEGG pathway cor00710
Organism: Corynebacterium pseudotuberculosis 267 (Prokaryotes > Bacteria > Actinomycetota > Corynebacterium)
Projected from a reference pathway through KEGG orthologs, so not all of it need apply to this organism.
Class: Metabolism > Energy metabolism

## CAM (Crassulacean acid metabolism), dark (module M00168, complete in this genome)
1) Phosphoenolpyruvate + CO2 => Oxaloacetate. Orthophosphate + Oxaloacetate <=> H2O + Phosphoenolpyruvate + CO2 (R00345, EC 4.1.1.31). Catalysed by phosphoenolpyruvate carboxylase: ppc (Cp267_1155).
2) Oxaloacetate => (S)-Malate. (S)-Malate + NAD+ <=> Oxaloacetate + NADH + H+ (R00342, EC 1.1.1.37). Catalysed by malate dehydrogenase: mdh (Cp267_1658).

## Reductive pentose phosphate cycle (Calvin cycle) (module M00165, partly present)
1) CO2 + D-Ribulose 1,5-bisphosphate => 3-Phospho-D-glycerate. Reaction R00024. No gene is listed for this step.
2) 3-Phospho-D-glycerate => 3-Phospho-D-glyceroyl phosphate. ATP + 3-Phospho-D-glycerate <=> ADP + 3-Phospho-D-glyceroyl phosphate (R01512, EC 2.7.2.3). Catalysed by phosphoglycerate kinase: pgk (Cp267_1157).
3) 3-Phospho-D-glyceroyl phosphate => D-Glyceraldehyde 3-phosphate. D-Glyceraldehyde 3-phosphate + Orthophosphate + NAD+ <=> 3-Phospho-D-glyceroyl phosphate + NADH + H+ (R01061, EC 1.2.1.12). Catalysed by glyceraldehyde 3-phosphate dehydrogenase (phosphorylating): gapA (Cp267_0725), gap (Cp267_1158).
4) D-Glyceraldehyde 3-phosphate <=> Glycerone phosphate (R01015, EC 5.3.1.1). Catalysed by triosephosphate isomerase (TIM): tpiA (Cp267_1156).
5) D-Glyceraldehyde 3-phosphate + Glycerone phosphate => D-Fructose 1,6-bisphosphate. D-Fructose 1,6-bisphosphate <=> Glycerone phosphate + D-Glyceraldehyde 3-phosphate (R01068, EC 4.1.2.13). Catalysed by fructose-bisphosphate aldolase, class II: fbaA (Cp267_1932).
6) D-Fructose 1,6-bisphosphate => D-Fructose 6-phosphate. D-Fructose 1,6-bisphosphate + H2O <=> D-Fructose 6-phosphate + Orthophosphate (R00762, EC 3.1.3.11). Catalysed by fructose-1,6-bisphosphatase II: glpX (Cp267_0772).
7) D-Fructose 6-phosphate + D-Glyceraldehyde 3-phosphate <=> D-Erythrose 4-phosphate + D-Xylulose 5-phosphate (R01067, EC 2.2.1.1). Catalysed by transketolase: tkt (Cp267_1149).
8) D-Erythrose 4-phosphate + Glycerone phosphate => Sedoheptulose 1,7-bisphosphate. Sedoheptulose 1,7-bisphosphate <=> Glycerone phosphate + D-Erythrose 4-phosphate (R01829, EC 4.1.2.13). Catalysed by fructose-bisphosphate aldolase, class II: fbaA.
9) From the product of step 7: D-Erythrose 4-phosphate + D-Fructose 6-phosphate => Sedoheptulose 7-phosphate + D-Glyceraldehyde 3-phosphate. Sedoheptulose 7-phosphate + D-Glyceraldehyde 3-phosphate <=> D-Erythrose 4-phosphate + D-Fructose 6-phosphate (R08575, EC 2.2.1.2). Catalysed by transaldolase: tal (Cp267_1150).
10) From the product of step 8: Sedoheptulose 1,7-bisphosphate => Sedoheptulose 7-phosphate. Reaction R01845. No gene is listed for this step.
11) Sedoheptulose 7-phosphate + D-Glyceraldehyde 3-phosphate <=> D-Ribose 5-phosphate + D-Xylulose 5-phosphate (R01641, EC 2.2.1.1). Catalysed by transketolase: tkt.
12) D-Ribose 5-phosphate <=> D-Ribulose 5-phosphate (R01056, EC 5.3.1.6). Catalysed by ribose 5-phosphate isomerase B: rpiB (Cp267_1670).
13) From the product of step 11: D-Xylulose 5-phosphate => D-Ribulose 5-phosphate. D-Ribulose 5-phosphate <=> D-Xylulose 5-phosphate (R01529, EC 5.1.3.1). Catalysed by ribulose-phosphate 3-epimerase: rpe (Cp267_1168).
14) D-Ribulose 5-phosphate => D-Ribulose 1,5-bisphosphate. Reaction R01523. No gene is listed for this step.

## Modules complete in this genome
  CAM (Crassulacean acid metabolism), dark (M00168)
